De Novo Triacylglycerol Biosynthesis TG(18:0/22:4(7Z,10Z,13Z,16Z)/20:0) (SMP0152429)

Organism: Bos taurus
Category: Metabolite Pathway / Metabolic
Propagated by homology from SMP0018672

Description:
A triglyceride (TG, triacylglycerol, TAG, or triacylglyceride) is an ester derived from glycerol and three fatty acids. Triglycerides are the main constituents of body fat in humans and other animals, as well as vegetable fat. They are also present in the blood to enable the bidirectional transference of adipose fat and blood glucose from the liver, and are a major component of human skin oils. (Wikipedia) De novo biosynthesis of triglycerides is also known as the phosphatidic acid pathway, and it is mainly associated with the liver and adipose tissue. All membrane-localized enzymes are coloured dark green in the image. First, dihydroxyacetone phosphate (or glycerone phosphate) from glycolysis is used by the cytosolic enzyme glycerol-3-phosphate dehydrogenase [NAD(+)] to synthesize sn-glycerol 3-phosphate. Second, the mitochondrial outer membrane enzyme glycerol-3-phosphate acyltransferase esterifies an acyl-group to the sn-1 position of sn-glycerol 3-phosphate to form 1-acyl-sn-glycerol 3-phosphate (lysophosphatidic acid or LPA). The next three steps are localized to the endoplasmic reticulum membrane. The enzyme 1-acyl-sn-glycerol-3-phosphate acyltransferase converts LPA into phosphatidic acid (1,2-diacyl-sn-glycerol 3-phosphate) by esterifying an acyl-group to the sn-2 position of the glycerol backbone. Next, magnesium-dependent phosphatidate phosphatase catalyzes the conversion of phosphatidic acid into diacylglycerol. Last, the enzyme diacylglycerol O-acyltransferase synthesizes triacylglycerol from diacylglycerol and a fatty acyl-CoA.

Reactions among these elements:
1. Dihydroxyacetone phosphate + NADH => Glycerol 3-phosphate + NAD; enzyme: Glycerol-3-phosphate dehydrogenase [NAD(+)], cytoplasmic (GPD1)
2. Stearoyl-CoA + Glycerol 3-phosphate => Coenzyme A + LysoPA(18:0/0:0); enzyme: Glycerol-3-phosphate acyltransferase (GNPAT), glycerol-3-phosphate acyltransferase
3. LysoPA(18:0/0:0) + Adrenoyl-CoA => Coenzyme A + PA(18:0/22:4(7Z,10Z,13Z,16Z)); enzyme: 1-Acyl-sn-glycerol-3-phosphate acyltransferase (AGPAT1)
4. PA(18:0/22:4(7Z,10Z,13Z,16Z)) + Water => DG(18:0/22:4(7Z,10Z,13Z,16Z)/0:0) + Phosphate; enzyme: Phosphatidate phosphatase
5. DG(18:0/22:4(7Z,10Z,13Z,16Z)/0:0) + Eicosanoyl-CoA => TG(18:0/22:4(7Z,10Z,13Z,16Z)/20:0) + Coenzyme A; enzyme: Diacylglycerol O-acyltransferase

Proteins:
Glycerol-3-phosphate dehydrogenase [NAD(+)], cytoplasmic (GPD1, Q5EA88)

Metabolites:
Adrenoyl-CoA; Coenzyme A; DG(18:0/22:4(7Z,10Z,13Z,16Z)/0:0); Dihydroxyacetone phosphate; Eicosanoyl-CoA; Glycerol 3-phosphate; Hydrogen Ion; LysoPA(18:0/0:0); NAD; NADH; PA(18:0/22:4(7Z,10Z,13Z,16Z)); Phosphate; Stearoyl-CoA; TG(18:0/22:4(7Z,10Z,13Z,16Z)/20:0); Water

References:
PMID 16305752, PMID 16276094, PMID 11860120, PMID 19393038, PMID 11827942, PMID 12077321